1496.5909.PATRIC.KEGGprot.bhi (csbl/cdifficile_diet_interactions): Cysteine and methionine metabolism
Organism: an organism or community that the file does not name
26 reactions and 42 genes.
The model file names no subsystems; reactions are grouped by the subsystem or pathway that their identifiers have in BiGG, VMH, KEGG or MetaCyc, so a group may be only a fragment of its pathway.
The model names genes by KEGG entries, such as bsym:CIT39_05030. These are probably homologs, not this organism's own genes.

reaction | equation | compartment | EC | gene rule | PMID
Serine Acetyltransferase | Acetyl-CoA + L-Serine <=> CoA + O-Acetyl-L-serine | cytosol | 2.3.1.30 | bsym:CIT39_05030 or cdf:CD630_15950 | -
Cysteine Synthase | H2S + O-Acetyl-L-serine => Acetate + L-Cysteine | cytosol | 2.5.1.47, 2.5.1.65 | cdf:CD630_15940 or cdf:CD630_16650 or pfla:Pflav_073950 | -
L-Cysteine Hydrogen-Sulfide-Lyase (Deaminating; Pyruvate-Forming) | H2O + L-Cysteine => NH3 + Pyruvate + H+ + H2S | cytosol | 4.1.99.1, 4.4.1.1, 4.4.1.28 | cdc:CD196_3217 or cdc:CD196_2575 or cdc:CD196_2537 or fpe:Ferpe_0257 or cdc:CD196_1806 or cdc:CD196_2817 or cdc:CD196_2330 or mvu:Metvu_0638 | -
L-Cystine L-Cysteine-Lyase (Deaminating) | L-Cystine + H2O <=> Thiocysteine + NH3 + Pyruvate | cytosol | 4.4.1.1, 4.4.1.8 | cdc:CD196_3217 or cdc:CD196_2575 or cdc:CD196_2537 or fpe:Ferpe_0257 or cdc:CD196_1806 or cdc:CD196_2817 or cdc:CD196_2330 | -
3-Mercaptopyruvate:cyanide sulfurtransferase | Sulfite + Mercaptopyruvate <=> Pyruvate + H2S2O3 | cytosol | 2.8.1.2 | cdf:CD630_15350 | -
O-Acetyl-L-Homoserine:Hydrogen Sulfide S-(3-Amino-3-Carboxypropyl)Transferase | O-Acetyl-L-homoserine + H2S => Homocysteine + Acetate | cytosol | 2.5.1.49, 4.2.99.10 | cdf:CD630_18250 | -
5-Methyltetrahydrofolate:L-homocysteine S-methyltransferase | 5-Methyltetrahydrofolate + Homocysteine <=> L-Methionine + Tetrahydrofolate | cytosol | 2.1.1.13 | eel:EUBELI_01383 or cdc:CD196_3388 | -
2-keto-4-methylthiobutyrate transamination | 4-methylthio 2-oxobutyrate + L-Glutamate <=> L-Methionine + 2-Oxoglutarate | cytosol | 2.6.1.5, 2.6.1.57 | mdv:C5Q96_00430 or cdc:CD196_2223 | -
L-Cysteate:2-oxoglutarate aminotransferase | L-Cysteate + 2-Oxoglutarate <=> 3-Sulfopyruvate + L-Glutamate | cytosol | 2.6.1.1 | pdc:CDIF630_03092 or cdf:CD630_01070 or cdf:CD630_13390 | -
3-Sulfino-L-Alanine:2-Oxoglutarate Aminotransferase | 3-Sulfinoalanine + 2-Oxoglutarate <=> 3-Sulfinopyruvate + L-Glutamate | cytosol | 2.6.1.1 | pdc:CDIF630_03092 or cdf:CD630_01070 or cdf:CD630_13390 | -
L-Methionine methanethiol-lyase (deaminating) | H2O + L-Methionine => 2-Oxobutyrate + MTTL + NH3 | cytosol | 4.4.1.11 | cdc:CD196_3369 or cdf:CD630_35770 or cbi:CLJ_B0032 | -
Methionine Adenosyltransferase | H2O + ATP + L-Methionine => Phosphate + PPi + S-Adenosyl-L-methionine + H+ | cytosol | 2.5.1.6 | cdf:CD630_01300 | -
Adenosylmethionine Decarboxylase | S-Adenosyl-L-methionine + H+ => S-Adenosylmethioninamine + CO2 | cytosol | 4.1.1.50 | cdf:CD630_08890 | -
Putrescine Aminopropyltransferase | Putrescine + S-Adenosylmethioninamine <=> Spermidine + H+ + 5-Methylthioadenosine | cytosol | 2.5.1.16 | cdf:CD630_08900 | -
5'-methylthioadenosine nucleosidase | H2O + 5-Methylthioadenosine <=> 5-Methylthio-D-ribose + Adenine | cytosol | 3.2.2.16, 3.2.2.9 | cdc:CD196_2447 | -
S-Adenosyl-L-homocysteine homocysteinylribohydrolase | H2O + S-Adenosyl-homocysteine <=> S-Ribosylhomocysteine + Adenine | cytosol | 3.2.2.9 | cdc:CD196_2447 | -
S-(5-deoxy-D-ribos-5-yl)-L-homocysteine homocysteine-lyase[(4S)-4,5-dihydroxypentan-2,3-dione-forming] | S-Ribosylhomocysteine => N-(3-Oxododecanoyl)homoserine lactone + Homocysteine | cytosol | 4.4.1.21 | cdf:CD630_35980 | -
ADENOSYLHOMOCYSTEINASE-RXN | H2O + S-Adenosyl-homocysteine <=> Homocysteine + Adenosine | cytosol | 3.3.1.1 | prg:RB151_009590 | -
S-Adenosylmethioninamine:Spermidine 3-Aminopropyltransferase | Spermine + H+ + 5-Methylthioadenosine <=> Spermidine + S-Adenosylmethioninamine | cytosol | 2.5.1.16, 2.5.1.22 | cdf:CD630_08900 | -
DNA (cytosine-5-)-methyltransferase | DNA cytosine + S-Adenosyl-L-methionine <=> DNA 5-methylcytosine + S-Adenosyl-homocysteine + H+ | cytosol | 2.1.1.37 | rto:RTO_14860 or dsw:QR90_05065 or kan:IMCC3317_00230 or aarg:Aargi30884_20100 or ral:Rumal_2514 or vig:BKP57_06465 or bgx:ESN35_06080 | -
L-Serine hydro-lyase (deaminating) | L-Serine <=> Dehydroalanine + H2O | cytosol | 4.3.1.17 | cdf:CD630_32220 | -
3-Sulfino-L-alanine 4-carboxy-lyase | 3-Sulfinoalanine + H+ <=> Sulfur dioxide + L-Alanine | cytosol | 4.1.1.12 | cdc:CD196_2360 | -
Beta-cystathionase | (2R)-2-azaniumyl-4-{[(2R)-2-azaniumyl-2-carboxylatoethyl]sulfanyl}butanoate + H2O => NH3 + Pyruvate + Homocysteine | cytosol | 4.4.1.8 | cdc:CD196_3217 or cdc:CD196_2575 or cdc:CD196_2537 or fpe:Ferpe_0257 or cdc:CD196_1806 or cdc:CD196_2817 or cdc:CD196_2330 | -
3-Mercaptolactate:NAD+ oxidoreductase | 3-Mercaptolactate + NAD <=> Mercaptopyruvate + NADH + H+ | cytosol | 1.1.1.27 | cdc:CD196_2027 | -
Homoserine O-Succinyltransferase | Succinyl-CoA + L-Homoserine => O-Succinyl-L-homoserine + CoA | cytosol | 2.3.1.46 | cdf:CD630_18260 | -
Acetyl-CoA:L-homoserine O-acetyltransferase | Acetyl-CoA + L-Homoserine => CoA + O-Acetyl-L-homoserine | cytosol | 2.3.1.31 | cdf:CD630_18260 | -